One subsystem of P3_C11 (Mvgnu/glyclact), a genome-scale metabolic model of an organism or community that the file does not name: 17 reactions and 20 genes.
The model file names no subsystems; reactions are grouped by the subsystem or pathway that their identifiers have in BiGG, VMH, KEGG or MetaCyc, so a group may be only a fragment of its pathway.

1. Aspartate kinase, EC 2.7.2.4
   L-Aspartate + ATP ⇌ 4-Phospho-L-aspartate + ADP  (cytosol)
   Genes: FEBAMMCA_01163

2. Aspartate-semialdehyde dehydrogenase, EC 1.2.1.11
   L-Aspartate 4-semialdehyde + Nicotinamide adenine dinucleotide phosphate + Phosphate ⇌ 4-Phospho-L-aspartate + H+ + Nicotinamide adenine dinucleotide phosphate - reduced  (cytosol)
   Genes: FEBAMMCA_01373

3. L-allo-threonine dehydrogenase, EC 1.1.1.381
   L-Allo-threonine + Nicotinamide adenine dinucleotide phosphate ⇌ L-2-Amino-3-oxobutanoate + H+ + Nicotinamide adenine dinucleotide phosphate - reduced  (cytosol)
   Genes: FEBAMMCA_00049 or FEBAMMCA_01650 or FEBAMMCA_01970

4. Homoserine dehydrogenase (NADPH), EC 1.1.1.3
   L-Homoserine + Nicotinamide adenine dinucleotide phosphate ⇌ L-Aspartate 4-semialdehyde + H+ + Nicotinamide adenine dinucleotide phosphate - reduced  (cytosol)
   Genes: FEBAMMCA_00460

5. Dihydrodipicolinate synthase
   L-Aspartate 4-semialdehyde + Pyruvate → 2,3-Dihydrodipicolinate + 2 H2O + H+  (cytosol)
   Genes: FEBAMMCA_01188 or FEBAMMCA_02643

6. Dihydrodipicolinate reductase (NADPH), EC 1.3.1.26
   2,3-Dihydrodipicolinate + H+ + Nicotinamide adenine dinucleotide phosphate - reduced → Nicotinamide adenine dinucleotide phosphate + 2,3,4,5-Tetrahydrodipicolinate  (cytosol)
   Genes: FEBAMMCA_01354

7. Tetrahydrodipicolinate succinylase, EC 2.3.1.117
   H2O + Succinyl-CoA + 2,3,4,5-Tetrahydrodipicolinate → Coenzyme A + N-Succinyl-2-L-amino-6-oxoheptanedioate  (cytosol)
   Genes: FEBAMMCA_00187

8. Succinyldiaminopimelate transaminase, EC 2.6.1.17
   2-Oxoglutarate + N-Succinyl-LL-2,6-diaminoheptanedioate ⇌ L-Glutamate + N-Succinyl-2-L-amino-6-oxoheptanedioate  (cytosol)
   Genes: FEBAMMCA_01591 or FEBAMMCA_02744

9. Homoserine kinase, EC 2.7.1.39
   ATP + L-Homoserine → ADP + H+ + O-Phospho-L-homoserine  (cytosol)
   Genes: FEBAMMCA_02905

10. Threonine synthase, EC 4.2.3.1
   H2O + O-Phospho-L-homoserine → Phosphate + L-Threonine  (cytosol)
   Genes: FEBAMMCA_00077

11. Threonine aldolase, EC 4.1.2.48, 4.1.2.5
   L-Threonine → Acetaldehyde + Glycine  (cytosol)
   Genes: FEBAMMCA_01274

12. Succinyl-diaminopimelate desuccinylase, EC 3.5.1.18
   H2O + N-Succinyl-LL-2,6-diaminoheptanedioate → LL-2,6-Diaminoheptanedioate + Succinate  (cytosol)
   Genes: FEBAMMCA_00186

13. Diaminopimelate epimerase, EC 5.1.1.7
   LL-2,6-Diaminoheptanedioate ⇌ Meso-2,6-Diaminoheptanedioate  (cytosol)
   Genes: FEBAMMCA_01654

14. Diaminopimelate decarboxylase, EC 4.1.1.20
   Meso-2,6-Diaminoheptanedioate + H+ → CO2 + L-Lysine  (cytosol)
   Genes: FEBAMMCA_00006

15. Lysine 2,3-aminomutase, EC 5.4.3.2
   L-Lysine ⇌ (3S)-3,6-Diaminohexanoate  (cytosol)
   Genes: FEBAMMCA_02534

16. Lysine decarboxylase, EC 4.1.1.18
   H+ + L-Lysine → 1,5-Diaminopentane + CO2  (cytosol)
   Genes: FEBAMMCA_01330

17. L-allo-Threonine Aldolase
   L-Allo-threonine → Acetaldehyde + Glycine  (cytosol)
   Genes: FEBAMMCA_01274

Subsystem: Threonine and Lysine Metabolism